blankName (saracardoso/Metabolic_Models): Nicotinate and nicotinamide metabolism
Organism: Homo sapiens
32 reactions and 48 genes.

1. MAR00712, EC 1.1.1.42
   isocitrate + NADP+ → AKG + CO2 + NADPH  (peroxisome)
   Genes: IDH1 or IDH2
   Evidence: PMID 15173171, 10521434
   KEGG R00267; MetaNetX MNXR115983

2. MAR03992, EC 1.6.2.2
   2 ferricytochrome B5 + NADH ⇌ 2 ferrocytochrome B5 + H+ + NAD+  (cytosol)
   Genes: CYB5R4 or CYB5R3 or CYB5R1 or CYB5R2 or CYB5R5
   Evidence: PMID 2500149, 6841358, 7294831, 8143727
   KEGG R00100; MetaNetX MNXR106388

3. MAR04228, EC 1.13.11.6
   3-hydroxyanthranilate + O2 → 2-amino-3-carboxymuconate semialdehyde + H+  (cytosol)
   Genes: HAAO
   Evidence: PMID 12007609
   KEGG R02665; MetaNetX MNXR94889

4. MAR04263, EC 3.6.1.22
   H2O + NAD+ → AMP + 2 H+ + nicotinamide D-ribonucleotide  (cytosol)
   Genes: NUDT12 Closed in the default model.

5. MAR04259, EC 3.5.1.42
   H2O + nicotinamide D-ribonucleotide → H+ + NH3 + nicotinate ribonucleotide  (cytosol)
   Evidence: PMID 7021549
   KEGG R02322; MetaNetX MNXR101969 Closed in the default model.

6. MAR04252, EC 3.1.3.5
   H2O + nicotinate ribonucleotide → nicotinate D-ribonucleoside + Pi  (cytosol)
   Genes: ACP3 or NT5C2 or NT5C1A or NT5C3A or NT5C or NT5E or NT5C3B or RBAK or NT5C1B or NT5M or NT5C1B-RDH14
   Evidence: PMID 11690631, 17405878, 6284244, 7999131
   KEGG R03346; MetaNetX MNXR102027

7. MAR04253
   ATP + nicotinate D-ribonucleoside → ADP + H+ + nicotinate ribonucleotide  (cytosol)
   Genes: NMRK2 or NMRK1
   KEGG R03347; MetaNetX MNXR101960

8. MAR04254, EC 2.4.2.11
   H+ + nicotinate + PRPP ⇌ nicotinate ribonucleotide + PPi  (cytosol)
   Genes: NAPRT
   Evidence: PMID 17604275
   KEGG R01724; MetaNetX MNXR101909, MNXR101910

9. MAR04257, EC 2.7.7.1, 2.7.7.18
   ATP + H+ + nicotinate ribonucleotide ⇌ deamido-NAD + PPi  (cytosol)
   Genes: NMNAT2 or NMNAT3 or NMNAT1
   KEGG R03005; MetaNetX MNXR101978

10. MAR04255, EC 3.6.1.22, 3.6.1.9
   deamido-NAD + H2O → AMP + 2 H+ + nicotinate ribonucleotide  (cytosol)
   Genes: NUDT12 or ENPP3 or ENPP1
   Evidence: PMID 11579996, 11946484
   KEGG R03004; MetaNetX MNXR97624 Closed in the default model.

11. MAR04260, EC 6.3.5.1
   ATP + deamido-NAD + glutamine + H2O → AMP + glutamate + H+ + NAD+ + PPi  (cytosol)
   Genes: NADSYN1
   Evidence: PMID 11947665, 12547821, 2107886
   Rhea 24385, 24384; KEGG R00257; MetaNetX MNXR97678

12. MAR04261, EC 6.3.5.1
   ATP + deamido-NAD + NH3 → AMP + NAD+ + PPi  (cytosol)
   Genes: NADSYN1
   KEGG R00189; MetaNetX MNXR101897

13. MAR04662, EC 2.4.2.1
   nicotinate D-ribonucleoside + Pi → H+ + nicotinate + ribose-1-phosphate  (cytosol)
   Genes: PNP
   Evidence: PMID 2301, 37803
   KEGG R02295; MetaNetX MNXR102011

14. MAR08791, EC 2.4.2.1
   H+ + nicotinamide + ribose-1-phosphate ⇌ nicotinamide ribonucleoside + Pi  (cytosol)
   Genes: PNP
   MetaNetX MNXR103048

15. MAR04265, EC 2.7.1.22
   ATP + nicotinamide ribonucleoside → ADP + H+ + nicotinamide D-ribonucleotide  (cytosol)
   Genes: NMRK2 or NMRK1

16. MAR04262, EC 2.4.2.12
   nicotinamide D-ribonucleotide + PPi ⇌ H+ + nicotinamide + PRPP  (cytosol)
   Genes: NAMPT
   Evidence: PMID 12555668, 1443581, 14612543, 4344987, 6176238
   Rhea 16152, 16149; KEGG R01271; MetaNetX MNXR101911

17. MAR07676, EC 2.1.1.1
   nicotinamide + SAM → 1-methylnicotinamide + SAH  (cytosol)
   Genes: NNMT
   Rhea 23885, 23884; KEGG R01269; MetaNetX MNXR101981

18. MAR04251, EC 2.4.2.19
   2 H+ + PRPP + quinolinate → CO2 + nicotinate ribonucleotide + PPi  (cytosol)
   Genes: QPRT
   Evidence: PMID 17868694
   Rhea 12735, 12733; KEGG R03348; MetaNetX MNXR101980 Closed in the default model.

19. MAR04264, EC 3.1.3.5
   H2O + nicotinamide D-ribonucleotide → nicotinamide ribonucleoside + Pi  (cytosol)
   Genes: ACP3 or NT5C2 or NT5C1A or NT5C3A or NT5C or NT5E or NT5C3B or NT5C1B or NT5M or NT5C1B-RDH14 Closed in the default model.

20. Nicotinamide-Nucleotide Adenylyltransferase, EC 2.7.4.6
   ATP + H+ + nicotinamide D-ribonucleotide → NAD+ + PPi  (cytosol)
   Genes: NMNAT2 or NMNAT3
   MetaNetX MNXR95841

21. MAR04267, EC 2.7.7.1
   ATP + H+ + nicotinamide D-ribonucleotide → NAD+ + PPi  (mitochondria)
   Genes: NMNAT2 or NMNAT3 or NMNAT1 Closed in the default model.

22. MAR04269, EC 2.7.1.23
   ATP + NAD+ → ADP + H+ + NADP+  (cytosol)
   Genes: NADK or NADK2
   Evidence: PMID 11594753
   Rhea 18630, 18629; KEGG R00104; MetaNetX MNXR101882

23. MAR04270, EC 3.1.3.2
   H2O + NADP+ → NAD+ + Pi  (cytosol)
   Genes: ACP3 or ACP5 or ACP4 or ACP1 or PXYLP1 or ACP6 or ACP7
   Rhea 28051, 28050; KEGG R00118 Closed in the default model.

24. MAR04276, EC 2.7.7.1
   ATP + H+ + nicotinate ribonucleotide → deamido-NAD + PPi  (nucleus)
   Genes: NMNAT1
   KEGG R03005; MetaNetX MNXR101978 Closed in the default model.

25. MAR04278, EC 6.3.5.1
   ATP + deamido-NAD + NH3 → AMP + NAD+ + PPi  (nucleus)
   Genes: NADSYN1
   KEGG R00189; MetaNetX MNXR101897

26. MAR07142, EC 3.2.2.5
   H2O + NAD+ → ADP-ribose + H+ + nicotinamide  (extracellular)
   Genes: CD38 or BST1
   KEGG R00102; MetaNetX MNXR101888 Closed in the default model.

27. MAR07143, EC 3.2.2.5
   H2O + NAD+ → ADP-ribose + H+ + nicotinamide  (cytosol)
   Genes: CD38 or BST1
   KEGG R00102; MetaNetX MNXR101888

28. MAR07623, EC 2.4.2.31
   [protein]-L-arginine + NAD+ → [protein]-omega-N-(ADP-D-ribosyl)-L-arginine + H+ + nicotinamide  (cytosol)
   Genes: SIRT6 or ART4 or ART1 or ART3 or ART5
   KEGG R00555; MetaNetX MNXR106580 Closed in the default model.

29. MAR07625, EC 2.4.2.31
   [protein]-L-arginine + H2O + NAD+ → [protein] + H+ + N(omega)-(ADP-D-ribosyl)-L-arginine + nicotinamide  (cytosol)
   Genes: SIRT6 or ART4 or ART1 or ART3 or ART5
   KEGG R00555; MetaNetX MNXR106580 Closed in the default model.

30. MAR07627, EC 3.2.2.5
   H2O + NADP+ → ADP-ribose-2-phosphate + H+ + nicotinamide  (cytosol)
   Genes: CD38 or BST1
   KEGG R00119; MetaNetX MNXR106397 Closed in the default model.

31. MAR08788, EC 3.2.2.5
   H2O + NADP+ → ADP-ribose-2-phosphate + H+ + nicotinamide  (extracellular)
   Genes: CD38 or BST1
   KEGG R00119; MetaNetX MNXR101895

32. MAR08790, EC 2.7.7.1
   ATP + H+ + nicotinamide D-ribonucleotide → NAD+ + PPi  (nucleus)
   Genes: NMNAT1
   MetaNetX MNXR95841 Closed in the default model.

Genes: IDH1, IDH2, CYB5R4, CYB5R3, CYB5R1, CYB5R2, CYB5R5, HAAO, QPRT, ACP3, NT5C2, NT5C1A, NT5C3A, NT5C, NT5E, NT5C3B, RBAK, NT5C1B, NT5M, NT5C1B-RDH14, NMRK2, NMRK1, NAPRT, NUDT12, ENPP3, ENPP1, NMNAT2, NMNAT3, NMNAT1, NADSYN1, NAMPT, NADK, NADK2, ACP5, ACP4, ACP1, PXYLP1, ACP6, ACP7, PNP, CD38, BST1, SIRT6, ART4, ART1, ART3, ART5, NNMT